Klebsiella_pneumoniae_subsp._pneumoniae_HS11286_Metacyc (JunGeng/Microbiota-D3): biotin-carboxyl carrier protein assembly
Organism: Klebsiella pneumoniae subsp. pneumoniae HS11286
3 reactions and 4 genes.

1. biotin--[acetyl-CoA carboxylase] synthetase;biotin-[acetyl-CoA-carboxylase] ligase, EC 6.3.4.15
   ATP + 3-methylcrotonoyl-CoA-carboxylase-lysine + biotin → AMP + BCCP-biotin-L-lysine + diphosphate + H+  (system)
   Genes: KPHS_01920 [YP_005224492.1]

2. acetyl-CoA carboxyltransferase;acetyl-CoA carboxylase;acetyl-CoA carboxytransferase;acetyl/propionyl-coa carboxylase alpha chain;Biotin carboxylase;acetyl CoA carboxytransferase, EC 2.1.3.15
   acetyl-CoA + a [BCCP dimer]-N6-carboxybiotinyl-L-lysine → malonyl-CoA + a [BCCP dimer]-N6-biotinyl-L-lysine  (system)
   Genes: KPHS_09320 [YP_005225232.1] or KPHS_37750 [YP_005228075.1]

3. biotin carboxylase;Biotin carboxylase, EC 6.3.4.14
   ATP + hydrogencarbonate + a [BCCP dimer]-N6-biotinyl-L-lysine → ADP + H+ + phosphate + a [BCCP dimer]-N6-carboxybiotinyl-L-lysine  (system)
   Genes: KPHS_47970 [YP_005229097.1]

Genes: KPHS_09320, KPHS_37750, KPHS_47970, KPHS_01920